A KEGG organism pathway
Organism: Orrella daihaiensis (Prokaryotes > Bacteria > Betaproteobacteria > Orrella)
The steps and any description are KEGG's general ones. This genome's genes are matched to them by orthology.
Only part of this genome's gene assignments is listed here.

## Reaction sequence 1 (genes listed for only part of it)
(1) L-Glutamate => L-Glutamyl-tRNA(Glu). tRNA(Glu) + L-Glutamate + ATP <=> L-Glutamyl-tRNA(Glu) + Diphosphate + AMP (R05578, EC 6.1.1.17). Catalysed by glutamyl-tRNA synthetase: DHf2319_12125.
(2) L-Glutamyl-tRNA(Glu) => (S)-4-Amino-5-oxopentanoate. L-Glutamyl-tRNA(Glu) + NADPH + H+ <=> (S)-4-Amino-5-oxopentanoate + tRNA(Glu) + NADP+ (R04109, EC 1.2.1.70). Catalysed by glutamyl-tRNA reductase: DHf2319_12605.
(3) (S)-4-Amino-5-oxopentanoate => 5-Aminolevulinate. 5-Aminolevulinate <=> (S)-4-Amino-5-oxopentanoate (R02272, EC 5.4.3.8). Catalysed by glutamate-1-semialdehyde 2,1-aminomutase: hemL (DHf2319_12280).
(4) 5-Aminolevulinate => Porphobilinogen. 2 5-Aminolevulinate <=> Porphobilinogen + 2 H2O (R00036, EC 4.2.1.24). Catalysed by porphobilinogen synthase: hemB (DHf2319_00580).
(5) Porphobilinogen => Hydroxymethylbilane. 4 Porphobilinogen + H2O <=> Hydroxymethylbilane + 4 Ammonia (R00084, EC 2.5.1.61). Catalysed by hydroxymethylbilane synthase: hemC (DHf2319_09765).
(6) Hydroxymethylbilane => Uroporphyrinogen III. Hydroxymethylbilane <=> Uroporphyrinogen III + H2O (R03165, EC 4.2.1.75). Catalysed by uroporphyrinogen-III synthase: DHf2319_09760.
(7) Uroporphyrinogen III => Coproporphyrinogen III. Uroporphyrinogen III <=> Coproporphyrinogen III + 4 CO2 (R03197, EC 4.1.1.37). Catalysed by uroporphyrinogen decarboxylase: DHf2319_12500.
(8) Coproporphyrinogen III => Protoporphyrinogen IX. Coproporphyrinogen III + Oxygen <=> Protoporphyrinogen IX + 2 CO2 + 2 H2O (R03220, EC 1.3.3.3). Catalysed by coproporphyrinogen III oxidase: hemF (DHf2319_06685). Alternatively: Coproporphyrinogen III + 2 S-Adenosyl-L-methionine <=> Protoporphyrinogen IX + 2 CO2 + 2 L-Methionine + 2 5'-Deoxyadenosine (R06895, EC 1.3.98.3). Catalysed by oxygen-independent coproporphyrinogen III oxidase: hemN (DHf2319_03695).
(9) Protoporphyrinogen IX => Protoporphyrin. Reaction R03222 or R09489 or R12605.
(10) Protoporphyrin => Heme. Protoporphyrin + Fe2+ <=> Heme + 2 H+ (R00310, EC 4.98.1.1). Catalysed by protoporphyrin/coproporphyrin ferrochelatase: DHf2319_05880.

## Reaction sequence 2 (genes listed for only part of it)
(1) Chorismate <=> 4-Hydroxybenzoate. 4-Hydroxybenzoate + Pyruvate <=> Chorismate (R01302, EC 4.1.3.40). Catalysed by chorismate lyase: DHf2319_07340.
(2) 4-Hydroxybenzoate + all-trans-Polyprenyl diphosphate => 4-Hydroxy-3-polyprenylbenzoate. all-trans-Polyprenyl diphosphate + 4-Hydroxybenzoate <=> 4-Hydroxy-3-polyprenylbenzoate + Diphosphate (R05000, EC 2.5.1.39). Catalysed by 4-hydroxybenzoate polyprenyltransferase: ubiA (DHf2319_07480).
(3) 4-Hydroxy-3-polyprenylbenzoate => 2-Polyprenylphenol. 2-Polyprenylphenol + CO2 <=> 4-Hydroxy-3-polyprenylbenzoate (R04985, EC 4.1.1.98). Catalysed by 4-hydroxy-3-polyprenylbenzoate decarboxylase: DHf2319_04215; flavin prenyltransferase: DHf2319_12585.
(4) 2-Polyprenylphenol => 2-Polyprenyl-6-hydroxyphenol. 2-Polyprenylphenol + NADPH + H+ + Oxygen <=> 2-Polyprenyl-6-hydroxyphenol + NADP+ + H2O (R08768, EC 1.14.13.240). Catalysed by 2-polyprenylphenol 6-hydroxylase: DHf2319_12890.
(5) 2-Polyprenyl-6-hydroxyphenol => 2-Polyprenyl-6-methoxyphenol. 2-Polyprenyl-6-hydroxyphenol + S-Adenosyl-L-methionine <=> 2-Polyprenyl-6-methoxyphenol + S-Adenosyl-L-homocysteine (R08769, EC 2.1.1.222). Catalysed by 2-polyprenyl-6-hydroxyphenyl methylase / 3-demethylubiquinone-9 3-methyltransferase: ubiG (DHf2319_10220).
(6) 2-Polyprenyl-6-methoxyphenol => 2-Methoxy-6-all-trans-polyprenyl-1,4-benzoquinol. Reaction R12658.
(7) 2-Methoxy-6-all-trans-polyprenyl-1,4-benzoquinol => 5-Methoxy-2-methyl-3-(all-trans-polyprenyl)benzene-1,4-diol. S-Adenosyl-L-methionine + 2-Methoxy-6-all-trans-polyprenyl-1,4-benzoquinol <=> S-Adenosyl-L-homocysteine + 5-Methoxy-2-methyl-3-(all-trans-polyprenyl)benzene-1,4-diol (R09737, EC 2.1.1.201). Catalysed by demethylmenaquinone methyltransferase / 2-methoxy-6-polyprenyl-1,4-benzoquinol methylase: ubiE (DHf2319_01685).
(8) 5-Methoxy-2-methyl-3-(all-trans-polyprenyl)benzene-1,4-diol => 3-Demethylubiquinol. 5-Methoxy-2-methyl-3-(all-trans-polyprenyl)benzene-1,4-diol + Reduced acceptor + Oxygen <=> 3-Demethylubiquinol + Acceptor + H2O (R12067, EC 1.14.99.60). Catalysed by 3-demethoxyubiquinol 3-hydroxylase: coq7 (DHf2319_02260).
(9) 3-Demethylubiquinol => Ubiquinol. S-Adenosyl-L-methionine + 3-Demethylubiquinol <=> S-Adenosyl-L-homocysteine + Ubiquinol (R12657, EC 2.1.1.64). Catalysed by 2-polyprenyl-6-hydroxyphenyl methylase / 3-demethylubiquinone-9 3-methyltransferase: ubiG.

## Reaction sequence 3
(1) UMP <=> UDP. ATP + UMP <=> ADP + UDP (R00158, EC 2.7.4.22). Catalysed by uridylate kinase: DHf2319_07670.
(2) UDP <=> UTP. ATP + UDP <=> ADP + UTP (R00156, EC 2.7.4.6). Catalysed by nucleoside-diphosphate kinase: ndk (DHf2319_05005).
(3) UTP => CTP. ATP + UTP + Ammonia <=> ADP + Orthophosphate + CTP (R00571, EC 6.3.4.2). Catalysed by CTP synthase: DHf2319_08725. Alternatively: ATP + UTP + L-Glutamine + H2O <=> ADP + Orthophosphate + CTP + L-Glutamate (R00573, EC 6.3.4.2). Catalysed by CTP synthase: DHf2319_08725.
(4) CTP <=> CDP. ATP + CDP <=> ADP + CTP (R00570, EC 2.7.4.6). Catalysed by nucleoside-diphosphate kinase: ndk.

## Reaction sequence 4
(1) Pantothenate => D-4'-Phosphopantothenate. ATP + Pantothenate <=> ADP + D-4'-Phosphopantothenate (R03018, EC 2.7.1.33). Catalysed by type III pantothenate kinase: DHf2319_13185.
(2) D-4'-Phosphopantothenate => (R)-4'-Phosphopantothenoyl-L-cysteine. CTP + D-4'-Phosphopantothenate + L-Cysteine <=> CMP + Diphosphate + (R)-4'-Phosphopantothenoyl-L-cysteine (R04231, EC 6.3.2.5). Catalysed by phosphopantothenoylcysteine decarboxylase / phosphopantothenate---cysteine ligase: coaBC (DHf2319_07025).
(3) (R)-4'-Phosphopantothenoyl-L-cysteine => Pantetheine 4'-phosphate. (R)-4'-Phosphopantothenoyl-L-cysteine <=> Pantetheine 4'-phosphate + CO2 (R03269, EC 4.1.1.36). Catalysed by phosphopantothenoylcysteine decarboxylase / phosphopantothenate---cysteine ligase: coaBC.
(4) Pantetheine 4'-phosphate => Dephospho-CoA. ATP + Pantetheine 4'-phosphate <=> Diphosphate + Dephospho-CoA (R03035, EC 2.7.7.3). Catalysed by pantetheine-phosphate adenylyltransferase: coaD (DHf2319_02390).
(5) Dephospho-CoA => CoA. ATP + Dephospho-CoA <=> ADP + CoA (R00130, EC 2.7.1.24). Catalysed by dephospho-CoA kinase: DHf2319_12310.

## Reaction sequence 5
(1) GTP => (8S)-3',8-Cyclo-7,8-dihydroguanosine 5'-triphosphate. GTP + S-Adenosyl-L-methionine + Reduced acceptor <=> (8S)-3',8-Cyclo-7,8-dihydroguanosine 5'-triphosphate + 5'-Deoxyadenosine + L-Methionine + Acceptor (R09394, EC 4.1.99.22). Catalysed by GTP 3',8-cyclase: moaA (DHf2319_03440), moaA (DHf2319_03725).
(2) (8S)-3',8-Cyclo-7,8-dihydroguanosine 5'-triphosphate => Precursor Z. (8S)-3',8-Cyclo-7,8-dihydroguanosine 5'-triphosphate + H2O <=> Precursor Z + Diphosphate (R11372, EC 4.6.1.17). Catalysed by cyclic pyranopterin monophosphate synthase: moaC (DHf2319_03705).
(3) Precursor Z => Molybdopterin. Precursor Z + 2 Thiocarboxy-[sulfur-carrier protein] <=> Molybdopterin + 2 Sulfur-carrier protein (R09395, EC 2.8.1.12). Catalysed by molybdopterin synthase catalytic subunit: DHf2319_03460, moaE (DHf2319_03710).
(4) Molybdopterin => Adenylated molybdopterin. ATP + Molybdopterin <=> Diphosphate + Adenylated molybdopterin (R09726, EC 2.7.7.75). Catalysed by molybdopterin adenylyltransferase: mog (DHf2319_04275).
(5) Adenylated molybdopterin => Molybdoenzyme molybdenum cofactor. Adenylated molybdopterin + Molybdate <=> Molybdoenzyme molybdenum cofactor + AMP + H2O (R09735, EC 2.10.1.1). Catalysed by molybdopterin molybdotransferase: DHf2319_03450, DHf2319_03720.

## Reaction sequence 6
(1) IMP => N6-(1,2-Dicarboxyethyl)-AMP. GTP + IMP + L-Aspartate <=> GDP + Orthophosphate + N6-(1,2-Dicarboxyethyl)-AMP (R01135, EC 6.3.4.4). Catalysed by adenylosuccinate synthase: DHf2319_05075.
(2) N6-(1,2-Dicarboxyethyl)-AMP => AMP. N6-(1,2-Dicarboxyethyl)-AMP <=> Fumarate + AMP (R01083, EC 4.3.2.2). Catalysed by adenylosuccinate lyase: purB (DHf2319_06780).
(3) AMP => ADP. ATP + AMP <=> 2 ADP (R00127, EC 2.7.4.3). Catalysed by adenylate kinase: adk (DHf2319_06950).
(4) ADP => ATP. ATP + NDP <=> ADP + Nucleoside triphosphate (R00331, EC 2.7.4.6). Catalysed by nucleoside-diphosphate kinase: ndk.

## Reaction sequence 7
(1) Octanoyl-[acp] => [Lipoyl-carrier protein E2]-N6-octanoyl-L-lysine. Octanoyl-[acp] + Lipoyl-carrier protein E2 <=> [Lipoyl-carrier protein E2]-N6-octanoyl-L-lysine + Acyl-carrier protein (R12427, EC 2.3.1.181). Catalysed by lipoyl(octanoyl) transferase: lipB (DHf2319_13135).
(2) [Lipoyl-carrier protein E2]-N6-octanoyl-L-lysine => Enzyme N6-(dihydrolipoyl)lysine. [Lipoyl-carrier protein E2]-N6-octanoyl-L-lysine + [Fe-S] cluster scaffold protein carrying a [4Fe-4S]2+ cluster + 2 S-Adenosyl-L-methionine + 2 Reduced [2Fe-2S] ferredoxin + 8 H+ <=> Enzyme N6-(dihydrolipoyl)lysine + [Fe-S] cluster scaffold protein + 2 Hydrogen sulfide + 4 Fe2+ + 2 L-Methionine + 2 5'-Deoxyadenosine + 2 Oxidized [2Fe-2S] ferredoxin (R12423, EC 2.8.1.8). Catalysed by lipoyl synthase: lipA (DHf2319_13130).
(3) From the substrate of step 1: Octanoyl-[acp] => [Glycine cleavage system H]-N6-octanoyl-L-lysine. Octanoyl-[acp] + Glycine cleavage system H <=> [Glycine cleavage system H]-N6-octanoyl-L-lysine + Acyl-carrier protein (R12428, EC 2.3.1.181). Catalysed by lipoyl(octanoyl) transferase: lipB.
(4) [Glycine cleavage system H]-N6-octanoyl-L-lysine => Dihydrolipoylprotein. [Glycine cleavage system H]-N6-octanoyl-L-lysine + [Fe-S] cluster scaffold protein carrying a [4Fe-4S]2+ cluster + 2 S-Adenosyl-L-methionine + 2 Reduced [2Fe-2S] ferredoxin + 8 H+ <=> Dihydrolipoylprotein + [Fe-S] cluster scaffold protein + 2 Hydrogen sulfide + 4 Fe2+ + 2 L-Methionine + 2 5'-Deoxyadenosine + 2 Oxidized [2Fe-2S] ferredoxin (R12424, EC 2.8.1.8). Catalysed by lipoyl synthase: lipA.

## Reaction sequence 8
(1) L-Glutamate => gamma-L-Glutamyl-L-cysteine. ATP + L-Glutamate + L-Cysteine <=> ADP + Orthophosphate + gamma-L-Glutamyl-L-cysteine (R00894, EC 6.3.2.2). Catalysed by glutamate---cysteine ligase: DHf2319_12465.
(2) gamma-L-Glutamyl-L-cysteine => Glutathione. ATP + gamma-L-Glutamyl-L-cysteine + Glycine <=> ADP + Orthophosphate + Glutathione (R00497, EC 6.3.2.3). Catalysed by glutathione synthase: gshB (DHf2319_07890).

## Reaction sequence 9 (genes listed for only part of it)
(1) Malonyl-[acyl-carrier protein] => Malonyl-[acp] methyl ester. S-Adenosyl-L-methionine + Malonyl-[acyl-carrier protein] <=> S-Adenosyl-L-homocysteine + Malonyl-[acp] methyl ester (R09543, EC 2.1.1.197). Catalysed by malonyl-CoA O-methyltransferase: DHf2319_01495.
(2) Malonyl-[acp] methyl ester => 3-Ketoglutaryl-[acp] methyl ester. Malonyl-[acp] methyl ester + Malonyl-[acyl-carrier protein] <=> 3-Ketoglutaryl-[acp] methyl ester + CO2 + Acyl-carrier protein (R10115, EC 2.3.1.179). Catalysed by 3-oxoacyl-[acyl-carrier-protein] synthase II: fabF (DHf2319_08900).
(3) 3-Ketoglutaryl-[acp] methyl ester => 3-Hydroxyglutaryl-[acp] methyl ester. 3-Ketoglutaryl-[acp] methyl ester + NADPH + H+ <=> 3-Hydroxyglutaryl-[acp] methyl ester + NADP+ (R10116, EC 1.1.1.100). Catalysed by 3-oxoacyl-[acyl-carrier protein] reductase: DHf2319_02845, DHf2319_07915, fabG (DHf2319_08910).
(4) 3-Hydroxyglutaryl-[acp] methyl ester => Enoylglutaryl-[acp] methyl ester. 3-Hydroxyglutaryl-[acp] methyl ester <=> Enoylglutaryl-[acp] methyl ester + H2O (R10117, EC 4.2.1.59). Catalysed by 3-hydroxyacyl-[acyl-carrier-protein] dehydratase: fabZ (DHf2319_07625).
(5) Enoylglutaryl-[acp] methyl ester => Glutaryl-[acp] methyl ester. Enoylglutaryl-[acp] methyl ester + NADPH + H+ <=> Glutaryl-[acp] methyl ester + NADP+ (R10118, EC 1.3.1.10). Catalysed by enoyl-[acyl-carrier protein] reductase I: DHf2319_02735, fabI (DHf2319_03225).
(6) Glutaryl-[acp] methyl ester => 3-Ketopimeloyl-[acp] methyl ester. Glutaryl-[acp] methyl ester + Malonyl-[acyl-carrier protein] <=> 3-Ketopimeloyl-[acp] methyl ester + CO2 + Acyl-carrier protein (R10119, EC 2.3.1.179). Catalysed by 3-oxoacyl-[acyl-carrier-protein] synthase II: fabF.
(7) 3-Ketopimeloyl-[acp] methyl ester => 3-Hydroxypimeloyl-[acp] methyl ester. 3-Ketopimeloyl-[acp] methyl ester + NADPH + H+ <=> 3-Hydroxypimeloyl-[acp] methyl ester + NADP+ (R10120, EC 1.1.1.100). Catalysed by 3-oxoacyl-[acyl-carrier protein] reductase: DHf2319_02845, DHf2319_07915, fabG.
(8) 3-Hydroxypimeloyl-[acp] methyl ester => Enoylpimeloyl-[acp] methyl ester. 3-Hydroxypimeloyl-[acp] methyl ester <=> Enoylpimeloyl-[acp] methyl ester + H2O (R10121, EC 4.2.1.59). Catalysed by 3-hydroxyacyl-[acyl-carrier-protein] dehydratase: fabZ.
(9) Enoylpimeloyl-[acp] methyl ester => Pimeloyl-[acyl-carrier protein] methyl ester. Enoylpimeloyl-[acp] methyl ester + NADPH + H+ <=> Pimeloyl-[acyl-carrier protein] methyl ester + NADP+ (R10122, EC 1.3.1.10). Catalysed by enoyl-[acyl-carrier protein] reductase I: DHf2319_02735, fabI.
(10) Pimeloyl-[acyl-carrier protein] methyl ester => Pimeloyl-[acyl-carrier protein]. Reaction R09725.

## Reaction sequence 10 (genes listed for only part of it)
(1) GTP => 2,5-Diamino-6-(5-phospho-D-ribosylamino)pyrimidin-4(3H)-one. GTP + 4 H2O <=> Formate + 2,5-Diamino-6-(5-phospho-D-ribosylamino)pyrimidin-4(3H)-one + 2 Orthophosphate (R00425, EC 3.5.4.25). Catalysed by GTP cyclohydrolase II: ribA (DHf2319_02335); 3,4-dihydroxy 2-butanone 4-phosphate synthase / GTP cyclohydrolase II: ribB (DHf2319_02410).
(2) 2,5-Diamino-6-(5-phospho-D-ribosylamino)pyrimidin-4(3H)-one => 5-Amino-6-(5'-phosphoribosylamino)uracil. 2,5-Diamino-6-(5-phospho-D-ribosylamino)pyrimidin-4(3H)-one + H2O <=> 5-Amino-6-(5'-phosphoribosylamino)uracil + Ammonia (R03459, EC 3.5.4.26). Catalysed by diaminohydroxyphosphoribosylaminopyrimidine deaminase / 5-amino-6-(5-phosphoribosylamino)uracil reductase: ribD (DHf2319_12045).
(3) 5-Amino-6-(5'-phosphoribosylamino)uracil => 5-Amino-6-(5'-phospho-D-ribitylamino)uracil. 5-Amino-6-(5'-phospho-D-ribitylamino)uracil + NADP+ <=> 5-Amino-6-(5'-phosphoribosylamino)uracil + NADPH + H+ (R03458, EC 1.1.1.193). Catalysed by diaminohydroxyphosphoribosylaminopyrimidine deaminase / 5-amino-6-(5-phosphoribosylamino)uracil reductase: ribD.
(4) 5-Amino-6-(5'-phospho-D-ribitylamino)uracil => 5-Amino-6-(1-D-ribitylamino)uracil. Reaction R07280.
(5) New starting compound: D-Ribulose 5-phosphate => L-3,4-Dihydroxybutan-2-one 4-phosphate. D-Ribulose 5-phosphate <=> L-3,4-Dihydroxybutan-2-one 4-phosphate + Formate (R07281, EC 4.1.99.12). Catalysed by 3,4-dihydroxy 2-butanone 4-phosphate synthase / GTP cyclohydrolase II: ribB.
(6) 5-Amino-6-(1-D-ribitylamino)uracil + L-3,4-Dihydroxybutan-2-one 4-phosphate => 6,7-Dimethyl-8-(D-ribityl)lumazine. 5-Amino-6-(1-D-ribitylamino)uracil + L-3,4-Dihydroxybutan-2-one 4-phosphate <=> 6,7-Dimethyl-8-(D-ribityl)lumazine + 2 H2O + Orthophosphate (R04457, EC 2.5.1.78). Catalysed by 6,7-dimethyl-8-ribityllumazine synthase: DHf2319_02415.
(7) 6,7-Dimethyl-8-(D-ribityl)lumazine => Riboflavin. 2 6,7-Dimethyl-8-(D-ribityl)lumazine <=> Riboflavin + 5-Amino-6-(1-D-ribitylamino)uracil (R00066, EC 2.5.1.9). Catalysed by riboflavin synthase: DHf2319_12040.
(8) Riboflavin => FMN. ATP + Riboflavin <=> ADP + FMN (R00549, EC 2.7.1.26). Catalysed by riboflavin kinase / FMN adenylyltransferase: DHf2319_07040.
(9) FMN => FAD. ATP + FMN <=> Diphosphate + FAD (R00161, EC 2.7.7.2). Catalysed by riboflavin kinase / FMN adenylyltransferase: DHf2319_07040.

## Reaction sequence 11 (genes listed for only part of it)
(1) GTP => 2,5-Diamino-6-(5-phospho-D-ribosylamino)pyrimidin-4(3H)-one. Reaction R00425 (ribA, ribB), as in step 1 of reaction sequence 10.
(2) 2,5-Diamino-6-(5-phospho-D-ribosylamino)pyrimidin-4(3H)-one => 2,5-Diamino-6-(5-phospho-D-ribitylamino)pyrimidin-4(3H)-one. 2,5-Diamino-6-(5-phospho-D-ribosylamino)pyrimidin-4(3H)-one + NADH + H+ <=> 2,5-Diamino-6-(5-phospho-D-ribitylamino)pyrimidin-4(3H)-one + NAD+ (R09375, EC 1.1.1.302). Catalysed by 2,5-diamino-6-(ribosylamino)-4(3H)-pyrimidinone 5'-phosphate reductase: DHf2319_02340. Alternatively: 2,5-Diamino-6-(5-phospho-D-ribosylamino)pyrimidin-4(3H)-one + NADPH + H+ <=> 2,5-Diamino-6-(5-phospho-D-ribitylamino)pyrimidin-4(3H)-one + NADP+ (R09376, EC 1.1.1.302). Catalysed by 2,5-diamino-6-(ribosylamino)-4(3H)-pyrimidinone 5'-phosphate reductase: DHf2319_02340.
(3) 2,5-Diamino-6-(5-phospho-D-ribitylamino)pyrimidin-4(3H)-one => 5-Amino-6-(5'-phospho-D-ribitylamino)uracil. Reaction R09377.
(4) 5-Amino-6-(5'-phospho-D-ribitylamino)uracil => 5-Amino-6-(1-D-ribitylamino)uracil. Reaction R07280.
(5) New starting compound: D-Ribulose 5-phosphate => L-3,4-Dihydroxybutan-2-one 4-phosphate. Reaction R07281 (ribB), as in step 5 of reaction sequence 10.
(6) 5-Amino-6-(1-D-ribitylamino)uracil + L-3,4-Dihydroxybutan-2-one 4-phosphate => 6,7-Dimethyl-8-(D-ribityl)lumazine. Reaction R04457 (DHf2319_02415), as in step 6 of reaction sequence 10.
(7) 6,7-Dimethyl-8-(D-ribityl)lumazine => Riboflavin. Reaction R00066 (DHf2319_12040), as in step 7 of reaction sequence 10.
(8) Riboflavin => FMN. Reaction R00549 (DHf2319_07040), as in step 8 of reaction sequence 10.
(9) FMN => FAD. Reaction R00161 (DHf2319_07040), as in step 9 of reaction sequence 10.

## Reaction sequence 12 (genes listed for only part of it)
(1) GTP => 2,5-Diamino-6-(5-phospho-D-ribosylamino)pyrimidin-4(3H)-one. Reaction R00425 (ribA, ribB), as in step 1 of reaction sequence 10.
(2) 2,5-Diamino-6-(5-phospho-D-ribosylamino)pyrimidin-4(3H)-one => Dihydroneopterin phosphate. Reaction R11072.
(3) Dihydroneopterin phosphate => 7,8-Dihydroneopterin. Reaction R04621.
(4) 7,8-Dihydroneopterin => 6-(Hydroxymethyl)-7,8-dihydropterin. 7,8-Dihydroneopterin <=> Glycolaldehyde + 6-(Hydroxymethyl)-7,8-dihydropterin (R03504, EC 4.1.2.25). Catalysed by 7,8-dihydroneopterin aldolase/epimerase/oxygenase: DHf2319_10610, DHf2319_12570.
(5) 6-(Hydroxymethyl)-7,8-dihydropterin => 6-Hydroxymethyl-7,8-dihydropterin diphosphate. ATP + 6-(Hydroxymethyl)-7,8-dihydropterin <=> AMP + 6-Hydroxymethyl-7,8-dihydropterin diphosphate (R03503, EC 2.7.6.3). Catalysed by 2-amino-4-hydroxy-6-hydroxymethyldihydropteridine diphosphokinase: folK (DHf2319_10945).
(6) From the product of step 4: 6-(Hydroxymethyl)-7,8-dihydropterin => Dihydropteroate. 6-(Hydroxymethyl)-7,8-dihydropterin + 4-Aminobenzoate <=> Dihydropteroate + H2O (R03066, EC 2.5.1.15). Catalysed by dihydropteroate synthase: folP (DHf2319_02705).
(7) From the product of step 5: 6-Hydroxymethyl-7,8-dihydropterin diphosphate => Dihydropteroate. 6-Hydroxymethyl-7,8-dihydropterin diphosphate + 4-Aminobenzoate <=> Diphosphate + Dihydropteroate (R03067, EC 2.5.1.15). Catalysed by dihydropteroate synthase: folP.
(8) Dihydropteroate => Dihydrofolate. ATP + Dihydropteroate + L-Glutamate <=> ADP + Orthophosphate + Dihydrofolate (R02237, EC 6.3.2.12, 6.3.2.17). Catalysed by dihydrofolate synthase / folylpolyglutamate synthase: folC (DHf2319_07715).
(9) Dihydrofolate <=> Tetrahydrofolate. Tetrahydrofolate + NAD+ <=> Dihydrofolate + NADH + H+ (R00936, EC 1.5.1.3). Catalysed by dihydrofolate reductase: DHf2319_02245. Alternatively: Tetrahydrofolate + NADP+ <=> Dihydrofolate + NADPH + H+ (R00939, EC 1.5.1.3). Catalysed by dihydrofolate reductase: DHf2319_02245.

## Reaction sequence 13
(1) L-Glutamine => Carbamoyl phosphate. 2 ATP + L-Glutamine + HCO3- + H2O <=> 2 ADP + Orthophosphate + L-Glutamate + Carbamoyl phosphate (R00575, EC 6.3.5.5). Catalysed by carbamoyl-phosphate synthase large subunit: carB (DHf2319_10825); carbamoyl-phosphate synthase small subunit: carA (DHf2319_10830).
(2) Carbamoyl phosphate => N-Carbamoyl-L-aspartate. Carbamoyl phosphate + L-Aspartate <=> Orthophosphate + N-Carbamoyl-L-aspartate (R01397, EC 2.1.3.2). Catalysed by aspartate carbamoyltransferase catalytic subunit: DHf2319_12245.
(3) N-Carbamoyl-L-aspartate => (S)-Dihydroorotate. (S)-Dihydroorotate + H2O <=> N-Carbamoyl-L-aspartate (R01993, EC 3.5.2.3). Catalysed by dihydroorotase: pyrC (DHf2319_02595), DHf2319_12240.
(4) (S)-Dihydroorotate => Orotate. (S)-Dihydroorotate + Quinone <=> Orotate + Hydroquinone (R01868, EC 1.3.5.2). Catalysed by dihydroorotate dehydrogenase: DHf2319_05805.
(5) Orotate + 5-Phospho-alpha-D-ribose 1-diphosphate => Orotidine 5'-phosphate. Orotidine 5'-phosphate + Diphosphate <=> Orotate + 5-Phospho-alpha-D-ribose 1-diphosphate (R01870, EC 2.4.2.10). Catalysed by orotate phosphoribosyltransferase: DHf2319_08550, pyrE (DHf2319_12420).
(6) Orotidine 5'-phosphate => UMP. Orotidine 5'-phosphate <=> UMP + CO2 (R00965, EC 4.1.1.23). Catalysed by orotidine-5'-phosphate decarboxylase: pyrF (DHf2319_02440).

## Reaction sequence 14 (genes listed for only part of it)
(1) Sulfur-carrier protein => Adenylyl-[sulfur-carrier protein]. Reaction R07459.
(2) Adenylyl-[sulfur-carrier protein] => Thiocarboxy-[sulfur-carrier protein]. Reaction R07461.
(3) New starting compound: L-Tyrosine => Iminoglycine. Reaction R10246.
(4) 1-Deoxy-D-xylulose 5-phosphate + Iminoglycine + Thiocarboxy-[sulfur-carrier protein] => 2-[(2R,5Z)-2-Carboxy-4-methylthiazol-5(2H)-ylidene]ethyl phosphate. 1-Deoxy-D-xylulose 5-phosphate + Iminoglycine + Thiocarboxy-[sulfur-carrier protein] <=> 2-[(2R,5Z)-2-Carboxy-4-methylthiazol-5(2H)-ylidene]ethyl phosphate + Sulfur-carrier protein + 2 H2O (R10247, EC 2.8.1.10). Catalysed by thiazole synthase: DHf2319_01730.
(5) 2-[(2R,5Z)-2-Carboxy-4-methylthiazol-5(2H)-ylidene]ethyl phosphate => 2-(2-Carboxy-4-methylthiazol-5-yl)ethyl phosphate. Reaction R09977.
(6) New starting compound: Aminoimidazole ribotide => 4-Amino-2-methyl-5-(phosphooxymethyl)pyrimidine. Aminoimidazole ribotide + S-Adenosyl-L-methionine <=> 4-Amino-2-methyl-5-(phosphooxymethyl)pyrimidine + 5'-Deoxyadenosine + L-Methionine + Formate + CO (R03472, EC 4.1.99.17). Catalysed by phosphomethylpyrimidine synthase: thiC (DHf2319_01765).
(7) 4-Amino-2-methyl-5-(phosphooxymethyl)pyrimidine => 4-Amino-5-hydroxymethyl-2-methylpyrimidine diphosphate. ATP + 4-Amino-2-methyl-5-(phosphooxymethyl)pyrimidine <=> ADP + 4-Amino-5-hydroxymethyl-2-methylpyrimidine diphosphate (R04509, EC 2.7.4.7). Catalysed by hydroxymethylpyrimidine/phosphomethylpyrimidine kinase: thiD (DHf2319_01725), DHf2319_12270.
(8) 4-Amino-5-hydroxymethyl-2-methylpyrimidine diphosphate + 2-(2-Carboxy-4-methylthiazol-5-yl)ethyl phosphate => Thiamin monophosphate. 4-Amino-5-hydroxymethyl-2-methylpyrimidine diphosphate + 2-(2-Carboxy-4-methylthiazol-5-yl)ethyl phosphate <=> Thiamin monophosphate + Diphosphate + CO2 (R10712, EC 2.5.1.3). Catalysed by thiamine-phosphate pyrophosphorylase: DHf2319_12275.
(9) Thiamin monophosphate => Thiamin diphosphate. ATP + Thiamin monophosphate <=> ADP + Thiamin diphosphate (R00617, EC 2.7.4.16). Catalysed by thiamine-monophosphate kinase: thiL (DHf2319_02425).

## Reaction sequence 15 (genes listed for only part of it)
(1) L-Aspartate => Iminoaspartate. L-Aspartate + NAD+ <=> Iminoaspartate + NADH + H+ (R07410, EC 1.4.1.21). Catalysed by aspartate dehydrogenase: DHf2319_03150. Alternatively: L-Aspartate + NADP+ <=> Iminoaspartate + NADPH + H+ (R07407, EC 1.4.1.21). Catalysed by aspartate dehydrogenase: DHf2319_03150.
(2) Iminoaspartate => Quinolinate. Reaction R04292.
(3) Quinolinate => Nicotinate D-ribonucleotide. Nicotinate D-ribonucleotide + Diphosphate + CO2 <=> Quinolinate + 5-Phospho-alpha-D-ribose 1-diphosphate (R03348, EC 2.4.2.19). Catalysed by nicotinate-nucleotide pyrophosphorylase (carboxylating): nadC (DHf2319_11975).
(4) Nicotinate D-ribonucleotide => Deamino-NAD+. ATP + Nicotinate D-ribonucleotide <=> Diphosphate + Deamino-NAD+ (R03005, EC 2.7.7.18). Catalysed by nicotinate-nucleotide adenylyltransferase: nadD (DHf2319_06680).
(5) Deamino-NAD+ => NAD+. ATP + Deamino-NAD+ + L-Glutamine + H2O <=> AMP + Diphosphate + NAD+ + L-Glutamate (R00257, EC 6.3.5.1). Catalysed by NAD+ synthase (glutamine-hydrolysing): DHf2319_07320.

## Reaction sequence 16 (genes listed for only part of it)
(1) D-Erythrose 4-phosphate <=> 4-Phospho-D-erythronate. Reaction R01825.
(2) 4-Phospho-D-erythronate <=> 2-Oxo-3-hydroxy-4-phosphobutanoate. Reaction R04210.
(3) 2-Oxo-3-hydroxy-4-phosphobutanoate <=> O-Phospho-4-hydroxy-L-threonine. O-Phospho-4-hydroxy-L-threonine + 2-Oxoglutarate <=> 2-Oxo-3-hydroxy-4-phosphobutanoate + L-Glutamate (R05085, EC 2.6.1.52). Catalysed by phosphoserine aminotransferase: serC (DHf2319_10205).
(4) O-Phospho-4-hydroxy-L-threonine => 2-Amino-3-oxo-4-phosphonooxybutyrate. O-Phospho-4-hydroxy-L-threonine + NAD+ <=> 2-Amino-3-oxo-4-phosphonooxybutyrate + NADH + H+ (R05681, EC 1.1.1.262). Catalysed by 4-hydroxythreonine-4-phosphate dehydrogenase: pdxA (DHf2319_08115).
(5) 2-Amino-3-oxo-4-phosphonooxybutyrate => 3-Amino-2-oxopropyl phosphate. 2-Amino-3-oxo-4-phosphonooxybutyrate <=> 3-Amino-2-oxopropyl phosphate + CO2 (R07406, EC 1.1.1.262). Catalysed by 4-hydroxythreonine-4-phosphate dehydrogenase: pdxA.
(6) 3-Amino-2-oxopropyl phosphate => Pyridoxine phosphate. 3-Amino-2-oxopropyl phosphate + 1-Deoxy-D-xylulose 5-phosphate <=> Pyridoxine phosphate + Orthophosphate + 2 H2O (R05838, EC 2.6.99.2). Catalysed by pyridoxine 5-phosphate synthase: pdxJ (DHf2319_04735).
(7) Pyridoxine phosphate => Pyridoxal phosphate. Pyridoxine phosphate + Oxygen <=> Hydrogen peroxide + Pyridoxal phosphate (R00278, EC 1.4.3.5). Catalysed by pyridoxamine 5'-phosphate oxidase: pdxH (DHf2319_04345), DHf2319_11415.

## Reaction sequence 17 (genes listed for only part of it)
(1) Tetrahydrofolate => 5,10-Methylenetetrahydrofolate. 5,10-Methylenetetrahydrofolate + Glycine + H2O <=> Tetrahydrofolate + L-Serine (R00945, EC 2.1.2.1). Catalysed by glycine hydroxymethyltransferase: DHf2319_12055.
(2) 5,10-Methylenetetrahydrofolate <=> 5,10-Methenyltetrahydrofolate. 5,10-Methylenetetrahydrofolate + NADP+ <=> 5,10-Methenyltetrahydrofolate + NADPH (R01220, EC 1.5.1.5). Catalysed by methylenetetrahydrofolate dehydrogenase (NADP+) / methenyltetrahydrofolate cyclohydrolase: folD (DHf2319_06180).
(3) 5,10-Methenyltetrahydrofolate <=> 10-Formyltetrahydrofolate. 5,10-Methenyltetrahydrofolate + H2O <=> 10-Formyltetrahydrofolate + H+ (R01655, EC 3.5.4.9). Catalysed by methylenetetrahydrofolate dehydrogenase (NADP+) / methenyltetrahydrofolate cyclohydrolase: folD.
(4) 10-Formyltetrahydrofolate => Tetrahydrofolate. Reaction R00943.

## Reaction sequence 18 (genes listed for only part of it)
(1) L-Valine <=> 3-Methyl-2-oxobutanoic acid. L-Valine + 2-Oxoglutarate <=> 3-Methyl-2-oxobutanoic acid + L-Glutamate (R01214, EC 2.6.1.42). Catalysed by branched-chain amino acid aminotransferase: DHf2319_00465.
(2) 3-Methyl-2-oxobutanoic acid => 2-Dehydropantoate. 5,10-Methylenetetrahydrofolate + 3-Methyl-2-oxobutanoic acid + H2O <=> Tetrahydrofolate + 2-Dehydropantoate (R01226, EC 2.1.2.11). Catalysed by 3-methyl-2-oxobutanoate hydroxymethyltransferase: panB (DHf2319_01075).
(3) 2-Dehydropantoate => (R)-Pantoate. Reaction R02472.
(4) New starting compound: L-Aspartate => beta-Alanine. Reaction R00489.
(5) (R)-Pantoate + beta-Alanine => Pantothenate. ATP + (R)-Pantoate + beta-Alanine <=> AMP + Diphosphate + Pantothenate (R02473, EC 6.3.2.1). Catalysed by pantoate--beta-alanine ligase: DHf2319_12330.

## Further reactions
* Uroporphyrinogen III => Precorrin 2. 2 S-Adenosyl-L-methionine + Uroporphyrinogen III <=> 2 S-Adenosyl-L-homocysteine + Precorrin 2 (R03194, EC 2.1.1.107). Catalysed by uroporphyrin-III C-methyltransferase: DHf2319_09755.
* Demethylmenaquinol => Menaquinol. Demethylmenaquinol + S-Adenosyl-L-methionine <=> Menaquinol + S-Adenosyl-L-homocysteine (R09736, EC 2.1.1.163). Catalysed by demethylmenaquinone methyltransferase / 2-methoxy-6-polyprenyl-1,4-benzoquinol methylase: ubiE.
* Cob(II)yrinate a,c diamide => Adenosyl cobyrinate a,c diamide. 2 ATP + 2 Cob(II)yrinate a,c diamide + [Reduced NADPH---hemoprotein reductase] <=> 2 Triphosphate + 2 Adenosyl cobyrinate a,c diamide + [Oxidized NADPH---hemoprotein reductase] (R12184, EC 2.5.1.17). Catalysed by cob(I)alamin adenosyltransferase: DHf2319_13125.
* Coproporphyrin III => Fe-coproporphyrin III. Fe-coproporphyrin III + 2 H+ <=> Coproporphyrin III + Fe2+ (R11329, EC 4.99.1.9). Catalysed by protoporphyrin/coproporphyrin ferrochelatase: DHf2319_05880.
* D-Glucose 1-phosphate => UDP-glucose. UTP + D-Glucose 1-phosphate <=> Diphosphate + UDP-glucose (R00289, EC 2.7.7.9). Catalysed by UTP--glucose-1-phosphate uridylyltransferase: galU (DHf2319_05740).
* UDP-glucose => UDP-glucuronate. UDP-glucose + H2O + 2 NAD+ <=> UDP-glucuronate + 2 NADH + 2 H+ (R00286, EC 1.1.1.22). Catalysed by UDPglucose 6-dehydrogenase: DHf2319_08050.
* L-Gulonate => L-Gulono-1,4-lactone. L-Gulono-1,4-lactone + H2O <=> L-Gulonate (R02933, EC 3.1.1.17). Catalysed by gluconolactonase: DHf2319_01185.
* Chorismate => 4-Amino-4-deoxychorismate. Chorismate + L-Glutamine <=> 4-Amino-4-deoxychorismate + L-Glutamate (R01716, EC 2.6.1.85). Catalysed by para-aminobenzoate synthetase / 4-amino-4-deoxychorismate lyase: DHf2319_01575.
* 4-Amino-4-deoxychorismate => 4-Aminobenzoate. 4-Amino-4-deoxychorismate <=> 4-Aminobenzoate + Pyruvate (R05553, EC 4.1.3.38). Catalysed by para-aminobenzoate synthetase / 4-amino-4-deoxychorismate lyase: DHf2319_01575.
* Heme => Heme O. Heme + H2O + trans,trans-Farnesyl diphosphate <=> Heme O + Diphosphate (R07411, EC 2.5.1.141). Catalysed by heme o synthase: DHf2319_01220.
* Heme O => Heme A. Heme O + H2O + 2 Acceptor <=> Heme A + 2 Reduced acceptor (R07412, EC 1.17.99.9). Catalysed by heme a synthase: DHf2319_01225.
* GTP => 7,8-Dihydroneopterin 3'-triphosphate. GTP + H2O <=> 7,8-Dihydroneopterin 3'-triphosphate + Formate (R00424, EC 3.5.4.16). Catalysed by GTP cyclohydrolase IA: DHf2319_09120.
* 4-Methyl-5-(2-phosphooxyethyl)thiazole + 4-Amino-5-hydroxymethyl-2-methylpyrimidine diphosphate => Thiamin monophosphate. 4-Amino-5-hydroxymethyl-2-methylpyrimidine diphosphate + 4-Methyl-5-(2-phosphooxyethyl)thiazole <=> Diphosphate + Thiamin monophosphate (R03223, EC 2.5.1.3). Catalysed by thiamine-phosphate pyrophosphorylase: DHf2319_12275.
* NAD+ => NADP+. ATP + NAD+ <=> ADP + NADP+ (R00104, EC 2.7.1.23). Catalysed by NAD+ kinase: DHf2319_05870.
* Dihydrofolate <=> Folate. Dihydrofolate + NAD+ <=> Folate + NADH + H+ (R02235, EC 1.5.1.3). Catalysed by dihydrofolate reductase: DHf2319_02245.
* Folate => Tetrahydrofolate. Tetrahydrofolate + 2 NAD+ <=> Folate + 2 NADH + 2 H+ (R00937, EC 1.5.1.3). Catalysed by dihydrofolate reductase: DHf2319_02245.
* Tetrahydrofolate <=> THF-L-glutamate. ATP + Tetrahydrofolate + L-Glutamate <=> ADP + Orthophosphate + THF-L-glutamate (R00942, EC 6.3.2.17). Catalysed by dihydrofolate synthase / folylpolyglutamate synthase: folC.
* Folate => Tetrahydrofolate. Tetrahydrofolate + 2 NADP+ <=> Folate + 2 NADPH + 2 H+ (R00940, EC 1.5.1.3). Catalysed by dihydrofolate reductase: DHf2319_02245.
* Dihydrofolate <=> Folate. Dihydrofolate + NADP+ <=> Folate + NADPH + H+ (R02236, EC 1.5.1.3). Catalysed by dihydrofolate reductase: DHf2319_02245.
* 4-Amino-5-hydroxymethyl-2-methylpyrimidine => 4-Amino-2-methyl-5-(phosphooxymethyl)pyrimidine. ATP + 4-Amino-5-hydroxymethyl-2-methylpyrimidine <=> ADP + 4-Amino-2-methyl-5-(phosphooxymethyl)pyrimidine (R03471, EC 2.7.1.49). Catalysed by hydroxymethylpyrimidine/phosphomethylpyrimidine kinase: thiD, DHf2319_12270.
* Enzyme N6-(dihydrolipoyl)lysine <=> Enzyme N6-(lipoyl)lysine. Enzyme N6-(dihydrolipoyl)lysine + NAD+ <=> Enzyme N6-(lipoyl)lysine + NADH + H+ (R07618, EC 1.8.1.4). Catalysed by dihydrolipoyl dehydrogenase: DHf2319_06105, lpdA (DHf2319_06440), lpdA (DHf2319_09220).
* L-Methionine => S-Adenosyl-L-methionine. Orthophosphate + Diphosphate + S-Adenosyl-L-methionine <=> ATP + L-Methionine + H2O (R00177, EC 2.5.1.6). Catalysed by S-adenosylmethionine synthetase: DHf2319_13045.
* Nicotinate => Nicotinate D-ribonucleotide. Nicotinate D-ribonucleotide + Diphosphate + ADP + Orthophosphate <=> Nicotinate + 5-Phospho-alpha-D-ribose 1-diphosphate + ATP + H2O + H+ (R01724, EC 6.3.4.21). Catalysed by nicotinate phosphoribosyltransferase: pncB (DHf2319_09010).
* Cob(I)alamin => Cobamide coenzyme. ATP + Cob(I)alamin <=> Triphosphate + Cobamide coenzyme (R01492, EC 2.5.1.17). Catalysed by cob(I)alamin adenosyltransferase: DHf2319_13125.
* L-Cysteine => [Enzyme]-S-sulfanylcysteine. [Enzyme]-cysteine + L-Cysteine <=> [Enzyme]-S-sulfanylcysteine + L-Alanine (R07460, EC 2.8.1.7). Catalysed by cysteine desulfurase: DHf2319_07145.
* 7,8-Dihydrobiopterin => Tetrahydrobiopterin. Tetrahydrobiopterin + NADP+ <=> 7,8-Dihydrobiopterin + NADPH + H+ (R11765, EC 1.5.1.3). Catalysed by dihydrofolate reductase: DHf2319_02245.
* THF-polyglutamate <=> THF-polyglutamate. ATP + THF-polyglutamate(n) + L-Glutamate <=> ADP + Orthophosphate + THF-polyglutamate(n+1) (R04241, EC 6.3.2.17). Catalysed by dihydrofolate synthase / folylpolyglutamate synthase: folC.

This pathway is Biosynthesis of cofactors - Orrella daihaiensis.
KEGG pathway odh01240
Class: Pathway map

## Modules complete in this genome
* Adenine ribonucleotide biosynthesis, IMP => ADP,ATP (M00049)
* Pyrimidine ribonucleotide biosynthesis, UMP => UDP/UTP,CDP/CTP (M00052)
* Ubiquinone biosynthesis, prokaryotes, chorismate (+ polyprenyl-PP) => ubiquinol (M00117)
* Glutathione biosynthesis, glutamate => glutathione (M00118)
* Coenzyme A biosynthesis, pantothenate => CoA (M00120)
* Heme biosynthesis, plants and bacteria, glutamate => heme (M00121)
* Lipoic acid biosynthesis, plants and bacteria, octanoyl-ACP => dihydrolipoyl-E2/H (M00881)
* Molybdenum cofactor biosynthesis, GTP => molybdenum cofactor (M00880)
